One subsystem of KBase model GCF_000213255.1, a genome-scale metabolic model of Mahella australiensis 50-1 BON: 5 reactions and 5 genes.
The model file names no subsystems; reactions are grouped by the subsystem or pathway that their identifiers have in BiGG, VMH, KEGG or MetaCyc, so a group may be only a fragment of its pathway.

- NADH + H+ + 2-C-methyl-D-erythritol2-4-cyclodiphosphate → H2O + NAD + 1-Hydroxy-2-methyl-2-butenyl 4-diphosphate in the cytosol. 2C-methyl-D-erythritol 2,4 cyclodiphosphate dehydratase, encoded by MAHAU_RS09485.
- ATP + L-Tyrosine + L-Cysteine + 1-deoxy-D-xylulose5-phosphate → H2O + CO2 + PPi + AMP + L-Alanine + 2 H+ + 4-Methyl-5--2-phosphoethyl-thiazole + 4-Hydroxy-benzylalcohol in the cytosol. thiazole phosphate synthesis, encoded by MAHAU_RS08420 and MAHAU_RS04445 and MAHAU_RS06740.
- S-Adenosyl-L-methionine + 2 H+ + Cobalt-precorrin 2 ⇌ S-Adenosyl-homocysteine + Cobalt-precorrin 3 in the cytosol. Cobalt-precorrin-2 C(20)-methyltransferase (EC 2.1.1.151), encoded by MAHAU_RS06145.
- S-Adenosyl-L-methionine + 2-Demethylmenaquinone 8 → S-Adenosyl-homocysteine + H+ + Menaquinone 8 in the cytosol. S-adenosylmethione:2-demethylmenaquinone methyltransferase, no gene assigned.
- 3 Fumarate + ProtoporphyrinogenIX → 3 Succinate + Protoporphyrin in the cytosol. protoporphyrinogen oxidase (anaerobic) (EC 1.3.3.4), no gene assigned.

Genes: MAHAU_RS09485, MAHAU_RS08420, MAHAU_RS04445, MAHAU_RS06740, MAHAU_RS06145

Subsystem: Cofactor and Prosthetic Group Biosynthesis